AGORA2 Acinetobacter baumannii AB 909 01 7: Fatty acid synthesis
Organism: Acinetobacter baumannii AB 909 01 7
131 reactions and 26 genes.

reaction | equation | compartment | EC | gene rule | PMID
10-methyl-trans-undec-2-enoyl-ACPNAD+ oxidoreductase (A-specific) | 10-methyl-trans-undec-2-enoyl-ACP + H+ + NADH → 10-methyl-undecanoyl-ACP + NAD+ | cytosol | 1.3.1.9 | B765_RS0107415 | -
10-methyl-undecanoyl-ACPmalonyl-[acyl-carrier-protein] C-acyltransferase (decarboxylating) | 10-methyl-undecanoyl-ACP + H+ + Malonyl-[acyl-carrier protein] → 12-methyl-3-oxo-tridecanoyl-ACP + acyl carrier protein + CO2 | cytosol | 2.3.1.41 | B765_RS0118050 and unknown gene | -
12-methyl-3-oxo-tridecanoyl-ACPNADP+ oxidoreductase | 12-methyl-3-oxo-tridecanoyl-ACP + H+ + NADPH ⇌ 12-methyl-3-hydroxy-tridecanoyl-ACP + NADP+ | cytosol | 1.1.1.100 | B765_RS0116190 or B765_RS0109940 or B765_RS0109260 or B765_RS0104045 or B765_RS0113420 | -
Fatty-acyl-ACP synthase (n-C14:0ACP), reversed | acyl carrier protein + CO2 + H2O + Myristoyl-ACP (n-C14:0ACP) + 2 NADP+ → Dodecanoyl-ACP (n-C12:0ACP) + 3 H+ + Malonyl-[acyl-carrier protein] + 2 NADPH | cytosol | - | - | -
3-oxoacyl-[acyl-carrier-protein] synthase (n-C14:0) | Dodecanoyl-ACP (n-C12:0ACP) + H+ + Malonyl-[acyl-carrier protein] → 3-Oxotetradecanoyl-[acyl-carrier protein] + acyl carrier protein + CO2 | cytosol | 2.3.1.41 | (unknown gene and B765_RS0118050) or B765_RS0113625 | -
3-oxoacyl-[acyl-carrier-protein] reductase (n-C14:0) | 3-Oxotetradecanoyl-[acyl-carrier protein] + H+ + NADPH ⇌ (R)-3-Hydroxytetradecanoyl-[acyl-carrier protein] + NADP+ | cytosol | 1.1.1.100 | B765_RS0109940 or B765_RS0109260 or B765_RS0104045 or B765_RS0113420 or B765_RS0116190 | -
3-hydroxyacyl-[acyl-carrier-protein] dehydratase (n-C14:0) | (R)-3-Hydroxytetradecanoyl-[acyl-carrier protein] → H2O + trans-Tetradec-2-enoyl-[acyl-carrier protein] | cytosol | 4.2.1.59 | - | -
enoyl-[acyl-carrier-protein] reductase (NADH) (n-C14:0) | H+ + NADH + trans-Tetradec-2-enoyl-[acyl-carrier protein] → Myristoyl-ACP (n-C14:0ACP) + NAD+ | cytosol | 1.3.1.9 | B765_RS0107415 | -
3-oxoacyl-[acyl-carrier-protein] synthase (n-C16:0) | H+ + Malonyl-[acyl-carrier protein] + Myristoyl-ACP (n-C14:0ACP) → 3-Oxohexadecanoyl-[acyl-carrier protein] + acyl carrier protein + CO2 | cytosol | 2.3.1.41 | (B765_RS0118050 and unknown gene) or B765_RS0113625 | -
3-oxoacyl-[acyl-carrier-protein] reductase (n-C16:0) | 3-Oxohexadecanoyl-[acyl-carrier protein] + H+ + NADPH ⇌ R-3-hydroxypalmitoyl-[acyl-carrier protein] + NADP+ | cytosol | 1.1.1.100 | B765_RS0116190 or B765_RS0109260 or B765_RS0109940 or B765_RS0113420 or B765_RS0104045 | -
3-oxoacyl-[acyl-carrier-protein] synthase (n-C10:0) | H+ + Malonyl-[acyl-carrier protein] + Octanoyl-ACP (n-C8:0ACP) → 3-Oxodecanoyl-[acyl-carrier protein] + acyl carrier protein + CO2 | cytosol | 2.3.1.41 | (B765_RS0118050 and unknown gene) or B765_RS0113625 | -
3-oxoacyl-[acyl-carrier-protein] reductase (n-C10:0) | 3-Oxodecanoyl-[acyl-carrier protein] + H+ + NADPH ⇌ (R)-3-Hydroxydecanoyl-[acyl-carrier protein] + NADP+ | cytosol | 1.1.1.100 | B765_RS0109260 or B765_RS0109940 or B765_RS0113420 or B765_RS0104045 or B765_RS0116190 | -
3-hydroxyacyl-[acyl-carrier-protein] dehydratase (n-C10:0) | (R)-3-Hydroxydecanoyl-[acyl-carrier protein] → H2O + trans-Dec-2-enoyl-[acyl-carrier protein] | cytosol | 4.2.1.59 | - | -
enoyl-[acyl-carrier-protein] reductase (NADH) (n-C10:0) | H+ + NADH + trans-Dec-2-enoyl-[acyl-carrier protein] → Decanoyl-ACP (n-C10:0ACP) + NAD+ | cytosol | 1.3.1.9 | B765_RS0107415 | -
3-oxoacyl-[acyl-carrier-protein] synthase (n-C12:0) | Decanoyl-ACP (n-C10:0ACP) + H+ + Malonyl-[acyl-carrier protein] → 3-Oxododecanoyl-[acyl-carrier protein] + acyl carrier protein + CO2 | cytosol | 2.3.1.41 | (unknown gene and B765_RS0118050) or B765_RS0113625 | -
3-oxoacyl-[acyl-carrier-protein] reductase (n-C12:0) | 3-Oxododecanoyl-[acyl-carrier protein] + H+ + NADPH ⇌ (R)-3-Hydroxydodecanoyl-[acyl-carrier protein] + NADP+ | cytosol | 1.1.1.100 | B765_RS0116190 or B765_RS0104045 or B765_RS0113420 or B765_RS0109940 or B765_RS0109260 | -
3-hydroxyacyl-[acyl-carrier-protein] dehydratase (n-C12:0) | (R)-3-Hydroxydodecanoyl-[acyl-carrier protein] → H2O + trans-Dodec-2-enoyl-[acyl-carrier protein] | cytosol | 4.2.1.59 | - | -
enoyl-[acyl-carrier-protein] reductase (NADH) (n-C12:0) | H+ + NADH + trans-Dodec-2-enoyl-[acyl-carrier protein] → Dodecanoyl-ACP (n-C12:0ACP) + NAD+ | cytosol | 1.3.1.9 | B765_RS0107415 | -
10-methyl-dodecanoyl-ACPmalonyl-[acyl-carrier-protein] C-acyltransferase (decarboxylating) | 10-methyl-dodecanoyl-ACP + H+ + Malonyl-[acyl-carrier protein] → 12-methyl-3-oxo-tetra-decanoyl-ACP + acyl carrier protein + CO2 | cytosol | 2.3.1.41 | unknown gene and B765_RS0118050 | -
12-methyl-3-oxo-tetra-decanoyl-ACPNADP+ oxidoreductase | 12-methyl-3-oxo-tetra-decanoyl-ACP + H+ + NADPH ⇌ 12-methyl-3-hydroxy-tetra-decanoyl-ACP + NADP+ | cytosol | 1.1.1.100 | B765_RS0116190 or B765_RS0109940 or B765_RS0109260 or B765_RS0104045 or B765_RS0113420 | -
12-methyl-3-hydroxy-tetra-decanoyl-ACP hydro-lyase | 12-methyl-3-hydroxy-tetra-decanoyl-ACP → 12-methyl-trans-tetra-dec-2-enoyl-ACP + H2O | cytosol | 4.2.1.59 | - | -
12-methyl-trans-tetra-dec-2-enoyl-ACPNAD+ oxidoreductase (A-specific) | 12-methyl-trans-tetra-dec-2-enoyl-ACP + H+ + NADH → 12-methyl-tetra-decanoyl-ACP + NAD+ | cytosol | 1.3.1.9 | B765_RS0107415 | -
12-methyl-tetra-decanoyl-ACPmalonyl-[acyl-carrier-protein] C-acyltransferase (decarboxylating) | 12-methyl-tetra-decanoyl-ACP + H+ + Malonyl-[acyl-carrier protein] → 14-methyl-3-oxo-hexa-decanoyl-ACP + acyl carrier protein + CO2 | cytosol | 2.3.1.41 | B765_RS0118050 and unknown gene | -
14-methyl-3-oxo-hexa-decanoyl-ACPNADP+ oxidoreductase | 14-methyl-3-oxo-hexa-decanoyl-ACP + H+ + NADPH ⇌ 14-methyl-3-hydroxy-hexa-decanoyl-ACP + NADP+ | cytosol | 1.1.1.100 | B765_RS0109260 or B765_RS0109940 or B765_RS0113420 or B765_RS0104045 or B765_RS0116190 | -
14-methyl-3-hydroxy-hexa-decanoyl-ACP hydro-lyase | 14-methyl-3-hydroxy-hexa-decanoyl-ACP → 14-methyl-trans-hexa-dec-2-enoyl-ACP + H2O | cytosol | 4.2.1.59 | - | -
14-methyl-trans-hexa-dec-2-enoyl-ACPNAD+ oxidoreductase (A-specific) | 14-methyl-trans-hexa-dec-2-enoyl-ACP + H+ + NADH → 14-methyl-hexa-decanoyl-ACP + NAD+ | cytosol | 1.3.1.9 | B765_RS0107415 | -
11-methyl-dodecanoyl-ACPmalonyl-[acyl-carrier-protein] C-acyltransferase (decarboxylating) | 11-methyl-dodecanoyl-ACP + H+ + Malonyl-[acyl-carrier protein] → 13-methyl-3-oxo-tetra-decanoyl-ACP + acyl carrier protein + CO2 | cytosol | 2.3.1.41 | B765_RS0118050 and unknown gene | -
13-methyl-3-oxo-tetra-decanoyl-ACPNADP+ oxidoreductase | 13-methyl-3-oxo-tetra-decanoyl-ACP + H+ + NADPH ⇌ 13-methyl-3-hydroxy-tetra-decanoyl-ACP + NADP+ | cytosol | 1.1.1.100 | B765_RS0104045 or B765_RS0113420 or B765_RS0109940 or B765_RS0109260 or B765_RS0116190 | -
13-methyl-3-hydroxy-tetra-decanoyl-ACP hydro-lyase | 13-methyl-3-hydroxy-tetra-decanoyl-ACP → 13-methyl-trans-tetra-dec-2-enoyl-ACP + H2O | cytosol | 4.2.1.59 | - | -
13-methyl-trans-tetra-dec-2-enoyl-ACPNAD+ oxidoreductase (A-specific) | 13-methyl-trans-tetra-dec-2-enoyl-ACP + H+ + NADH → 13-methyl-tetra-decanoyl-ACP + NAD+ | cytosol | 1.3.1.9 | B765_RS0107415 | -
13-methyl-tetra-decanoyl-ACPmalonyl-[acyl-carrier-protein] C-acyltransferase (decarboxylating) | 13-methyl-tetra-decanoyl-ACP + H+ + Malonyl-[acyl-carrier protein] → 15-methyl-3-oxo-hexa-decanoyl-ACP + acyl carrier protein + CO2 | cytosol | 2.3.1.41 | B765_RS0118050 and unknown gene | -
15-methyl-3-oxo-hexa-decanoyl-ACPNADP+ oxidoreductase | 15-methyl-3-oxo-hexa-decanoyl-ACP + H+ + NADPH ⇌ 15-methyl-3-hydroxy-hexa-decanoyl-ACP + NADP+ | cytosol | 1.1.1.100 | B765_RS0116190 or B765_RS0113420 or B765_RS0104045 or B765_RS0109260 or B765_RS0109940 | -
15-methyl-3-hydroxy-hexa-decanoyl-ACP hydro-lyase | 15-methyl-3-hydroxy-hexa-decanoyl-ACP → 15-methyl-trans-hexa-dec-2-enoyl-ACP + H2O | cytosol | 4.2.1.59 | - | -
15-methyl-trans-hexa-dec-2-enoyl-ACPNAD+ oxidoreductase (A-specific) | 15-methyl-trans-hexa-dec-2-enoyl-ACP + H+ + NADH → 15-methyl-hexa-decanoyl-ACP + NAD+ | cytosol | 1.3.1.9 | B765_RS0107415 | -
12-methyl-tridecanoyl-ACPmalonyl-[acyl-carrier-protein] C-acyltransferase (decarboxylating) | 12-methyl-tridecanoyl-ACP + H+ + Malonyl-[acyl-carrier protein] → 14-methyl-3-oxo-pentadecanoyl-ACP + acyl carrier protein + CO2 | cytosol | 2.3.1.41 | B765_RS0118050 and unknown gene | -
14-methyl-3-oxo-pentadecanoyl-ACPNADP+ oxidoreductase | 14-methyl-3-oxo-pentadecanoyl-ACP + H+ + NADPH ⇌ 14-methyl-3-hydroxy-pentadecanoyl-ACP + NADP+ | cytosol | 1.1.1.100 | B765_RS0109940 or B765_RS0109260 or B765_RS0104045 or B765_RS0113420 or B765_RS0116190 | -
3-oxoacyl-[acyl-carrier-protein] synthase (n-C18:0) | H+ + Malonyl-[acyl-carrier protein] + Palmitoyl-ACP (n-C16:0ACP) → 3-Oxooctadecanoyl-[acyl-carrier protein] + acyl carrier protein + CO2 | cytosol | 2.3.1.41 | B765_RS0118050 and unknown gene | -
3-oxoacyl-[acyl-carrier-protein] reductase (n-C18:0) | 3-Oxooctadecanoyl-[acyl-carrier protein] + H+ + NADPH ⇌ (R)-3-Hydroxyoctadecanoyl-[acyl-carrier protein] + NADP+ | cytosol | 1.1.1.100 | B765_RS0116190 or B765_RS0109940 or B765_RS0109260 or B765_RS0104045 or B765_RS0113420 | -
3-hydroxyacyl-[acyl-carrier-protein] dehydratase (n-C18:0) | (R)-3-Hydroxyoctadecanoyl-[acyl-carrier protein] → H2O + trans-octadec-2-enoyl-[acyl-carrier protein] | cytosol | 4.2.1.59 | - | -
enoyl-[acyl-carrier-protein] reductase (NADH) (n-C18:0) | H+ + NADH + trans-octadec-2-enoyl-[acyl-carrier protein] → NAD+ + Octadecanoyl-ACP (n-C18:0ACP) | cytosol | 1.3.1.9 | B765_RS0107415 | -
2-methylpropionyl-ACPmalonyl-[acyl-carrier-protein] C-acyltransferase (decarboxylating) | 2-methylpropionyl-ACP,isobutyryl-ACP + H+ + Malonyl-[acyl-carrier protein] → 4-methyl-3-oxo-pentanoyl-ACP + acyl carrier protein + CO2 | cytosol | 2.3.1.41 | unknown gene and B765_RS0118050 | -
4-methyl-3-oxo-pentanoyl-ACPNADP+ oxidoreductase | 4-methyl-3-oxo-pentanoyl-ACP + H+ + NADPH ⇌ 4-methyl-3-hydroxy-pentanoyl-ACP + NADP+ | cytosol | 1.1.1.100 | B765_RS0113420 or B765_RS0104045 or B765_RS0109260 or B765_RS0109940 or B765_RS0116190 | -
3-methylbutanoyl-ACPmalonyl-[acyl-carrier-protein] C-acyltransferase (decarboxylating) | 3-methylbutanoyl-ACP,isovaleryl-ACP + H+ + Malonyl-[acyl-carrier protein] → 5-methyl-3-oxo-hexanoyl-ACP + acyl carrier protein + CO2 | cytosol | 2.3.1.41 | B765_RS0118050 and unknown gene | -
5-methyl-3-oxo-hexanoyl-ACPNADP+ oxidoreductase | 5-methyl-3-oxo-hexanoyl-ACP + H+ + NADPH ⇌ 5-methyl-3-hydroxy-hexanoyl-ACP + NADP+ | cytosol | 1.1.1.100 | B765_RS0113420 or B765_RS0104045 or B765_RS0109260 or B765_RS0109940 or B765_RS0116190 | -
5-methyl-3-hydroxy-hexanoyl-ACP hydro-lyase | 5-methyl-3-hydroxy-hexanoyl-ACP → 5-methyl-trans-hex-2-enoyl-ACP + H2O | cytosol | 4.2.1.59 | - | -
5-methyl-trans-hex-2-enoyl-ACPNAD+ oxidoreductase (A-specific) | 5-methyl-trans-hex-2-enoyl-ACP + H+ + NADH → 5-methyl-hexanoyl-ACP + NAD+ | cytosol | 1.3.1.9 | B765_RS0107415 | -
5-methyl-hexanoyl-ACPmalonyl-[acyl-carrier-protein] C-acyltransferase (decarboxylating) | 5-methyl-hexanoyl-ACP + H+ + Malonyl-[acyl-carrier protein] → 7-methyl-3-oxo-octanoyl-ACP + acyl carrier protein + CO2 | cytosol | 2.3.1.41 | unknown gene and B765_RS0118050 | -
7-methyl-3-oxo-octanoyl-ACPNADP+ oxidoreductase | 7-methyl-3-oxo-octanoyl-ACP + H+ + NADPH ⇌ 7-methyl-3-hydroxy-octanoyl-ACP + NADP+ | cytosol | 1.1.1.100 | B765_RS0116190 or B765_RS0109940 or B765_RS0109260 or B765_RS0104045 or B765_RS0113420 | -
7-methyl-3-hydroxy-octanoyl-ACP hydro-lyase | 7-methyl-3-hydroxy-octanoyl-ACP → 7-methyl-trans-oct-2-enoyl-ACP + H2O | cytosol | 4.2.1.59 | - | -
7-methyl-trans-oct-2-enoyl-ACPNAD+ oxidoreductase (A-specific) | 7-methyl-trans-oct-2-enoyl-ACP + H+ + NADH → 7-methyl-octanoyl-ACP + NAD+ | cytosol | 1.3.1.9 | B765_RS0107415 | -
7-methyl-octanoyl-ACPmalonyl-[acyl-carrier-protein] C-acyltransferase (decarboxylating) | 7-methyl-octanoyl-ACP + H+ + Malonyl-[acyl-carrier protein] → 9-methyl-3-oxo-decanoyl-ACP + acyl carrier protein + CO2 | cytosol | 2.3.1.41 | unknown gene and B765_RS0118050 | -
9-methyl-3-oxo-decanoyl-ACPNADP+ oxidoreductase | 9-methyl-3-oxo-decanoyl-ACP + H+ + NADPH ⇌ 9-methyl-3-hydroxy-decanoyl-ACP + NADP+ | cytosol | 1.1.1.100 | B765_RS0116190 or B765_RS0109940 or B765_RS0109260 or B765_RS0104045 or B765_RS0113420 | -
9-methyl-3-hydroxy-decanoyl-ACP hydro-lyase | 9-methyl-3-hydroxy-decanoyl-ACP → 9-methyl-trans-dec-2-enoyl-ACP + H2O | cytosol | 4.2.1.59 | - | -
9-methyl-trans-dec-2-enoyl-ACPNAD+ oxidoreductase (A-specific) | 9-methyl-trans-dec-2-enoyl-ACP + H+ + NADH → 9-methyl-decanoyl-ACP + NAD+ | cytosol | 1.3.1.9 | B765_RS0107415 | -
9-methyl-decanoyl-ACPmalonyl-[acyl-carrier-protein] C-acyltransferase (decarboxylating) | 9-methyl-decanoyl-ACP + H+ + Malonyl-[acyl-carrier protein] → 11-methyl-3-oxo-dodecanoyl-ACP + acyl carrier protein + CO2 | cytosol | 2.3.1.41 | B765_RS0118050 and unknown gene | -
11-methyl-3-oxo-dodecanoyl-ACPNADP+ oxidoreductase | 11-methyl-3-oxo-dodecanoyl-ACP + H+ + NADPH ⇌ 11-methyl-3-hydroxy-dodecanoyl-ACP + NADP+ | cytosol | 1.1.1.100 | B765_RS0104045 or B765_RS0113420 or B765_RS0109940 or B765_RS0109260 or B765_RS0116190 | -
11-methyl-3-hydroxy-dodecanoyl-ACP hydro-lyase | 11-methyl-3-hydroxy-dodecanoyl-ACP → 11-methyl-trans-dodec-2-enoyl-ACP + H2O | cytosol | 4.2.1.59 | - | -
11-methyl-trans-dodec-2-enoyl-ACPNAD+ oxidoreductase (A-specific) | 11-methyl-trans-dodec-2-enoyl-ACP + H+ + NADH → 11-methyl-dodecanoyl-ACP + NAD+ | cytosol | 1.3.1.9 | B765_RS0107415 | -
4-methyl-3-oxo-hexanoyl-ACPmalonyl-[acyl-carrier-protein] C-acyltransferase (decarboxylating) | 2-methylbutanoyl-ACP,2-methylbutyryl-ACP + H+ + Malonyl-[acyl-carrier protein] → 4-methyl-3-oxo-hexanoyl-ACP + acyl carrier protein + CO2 | cytosol | 2.3.1.41 | B765_RS0118050 and unknown gene | -
4-methyl-3-oxo-hexanoyl-ACPNADP+ oxidoreductase | 4-methyl-3-oxo-hexanoyl-ACP + H+ + NADPH ⇌ 4-methyl-3-hydroxy-hexanoyl-ACP + NADP+ | cytosol | 1.1.1.100 | B765_RS0116190 or B765_RS0109940 or B765_RS0109260 or B765_RS0104045 or B765_RS0113420 | -
4-methyl-3-hydroxy-hexanoyl-ACP hydro-lyase | 4-methyl-3-hydroxy-hexanoyl-ACP → 4-methyl-trans-hex-2-enoyl-ACP + H2O | cytosol | 4.2.1.59 | - | -
4-methyl-trans-hex-2-enoyl-ACPNAD+ oxidoreductase (A-specific) | 4-methyl-trans-hex-2-enoyl-ACP + H+ + NADH → 4-methyl-hexanoyl-ACP + NAD+ | cytosol | 1.3.1.9 | B765_RS0107415 | -
4-methyl-hexanoyl-ACPmalonyl-[acyl-carrier-protein] C-acyltransferase (decarboxylating) | 4-methyl-hexanoyl-ACP + H+ + Malonyl-[acyl-carrier protein] → 6-methyl-3-oxo-octanoyl-ACP + acyl carrier protein + CO2 | cytosol | 2.3.1.41 | B765_RS0118050 and unknown gene | -
6-methyl-3-oxo-octanoyl-ACPNADP+ oxidoreductase | 6-methyl-3-oxo-octanoyl-ACP + H+ + NADPH ⇌ 6-methyl-3-hydroxy-octanoyl-ACP + NADP+ | cytosol | 1.1.1.100 | B765_RS0113420 or B765_RS0104045 or B765_RS0109260 or B765_RS0109940 or B765_RS0116190 | -
6-methyl-3-hydroxy-octanoyl-ACP hydro-lyase | 6-methyl-3-hydroxy-octanoyl-ACP → 6-methyl-trans-oct-2-enoyl-ACP + H2O | cytosol | 4.2.1.59 | - | -
6-methyl-trans-oct-2-enoyl-ACPNAD+ oxidoreductase (A-specific) | 6-methyl-trans-oct-2-enoyl-ACP + H+ + NADH → 6-methyl-octanoyl-ACP + NAD+ | cytosol | 1.3.1.9 | B765_RS0107415 | -
6-methyl-octanoyl-ACPmalonyl-[acyl-carrier-protein] C-acyltransferase (decarboxylating) | 6-methyl-octanoyl-ACP + H+ + Malonyl-[acyl-carrier protein] → 8-methyl-3-oxo-decanoyl-ACP + acyl carrier protein + CO2 | cytosol | 2.3.1.41 | B765_RS0118050 and unknown gene | -
8-methyl-3-oxo-decanoyl-ACPNADP+ oxidoreductase | 8-methyl-3-oxo-decanoyl-ACP + H+ + NADPH ⇌ 8-methyl-3-hydroxy-decanoyl-ACP + NADP+ | cytosol | 1.1.1.100 | B765_RS0116190 or B765_RS0109260 or B765_RS0109940 or B765_RS0113420 or B765_RS0104045 | -
8-methyl-3-hydroxy-decanoyl-ACP hydro-lyase | 8-methyl-3-hydroxy-decanoyl-ACP → 8-methyl-trans-dec-2-enoyl-ACP + H2O | cytosol | 4.2.1.59 | - | -
8-methyl-trans-dec-2-enoyl-ACPNAD+ oxidoreductase (A-specific) | 8-methyl-trans-dec-2-enoyl-ACP + H+ + NADH → 8-methyl-decanoyl-ACP + NAD+ | cytosol | 1.3.1.9 | B765_RS0107415 | -
8-methyl-decanoyl-ACPmalonyl-[acyl-carrier-protein] C-acyltransferase (decarboxylating) | 8-methyl-decanoyl-ACP + H+ + Malonyl-[acyl-carrier protein] → 10-methyl-3-oxo-dodecanoyl-ACP + acyl carrier protein + CO2 | cytosol | 2.3.1.41 | B765_RS0118050 and unknown gene | -
10-methyl-3-oxo-dodecanoyl-ACPNADP+ oxidoreductase | 10-methyl-3-oxo-dodecanoyl-ACP + H+ + NADPH ⇌ 10-methyl-3-hydroxy-dodecanoyl-ACP + NADP+ | cytosol | 1.1.1.100 | B765_RS0109940 or B765_RS0109260 or B765_RS0104045 or B765_RS0113420 or B765_RS0116190 | -
10-methyl-3-hydroxy-dodecanoyl-ACP hydro-lyase | 10-methyl-3-hydroxy-dodecanoyl-ACP → 10-methyl-trans-dodec-2-enoyl-ACP + H2O | cytosol | 4.2.1.59 | - | -
10-methyl-trans-dodec-2-enoyl-ACPNAD+ oxidoreductase (A-specific) | 10-methyl-trans-dodec-2-enoyl-ACP + H+ + NADH → 10-methyl-dodecanoyl-ACP + NAD+ | cytosol | 1.3.1.9 | B765_RS0107415 | -
4-methyl-pentanoyl-ACPmalonyl-[acyl-carrier-protein] C-acyltransferase (decarboxylating) | 4-methyl-pentanoyl-ACP + H+ + Malonyl-[acyl-carrier protein] → 6-methyl-3-oxo-heptanoyl-ACP + acyl carrier protein + CO2 | cytosol | 2.3.1.41 | B765_RS0118050 and unknown gene | -
6-methyl-3-oxo-heptanoyl-ACPNADP+ oxidoreductase | 6-methyl-3-oxo-heptanoyl-ACP + H+ + NADPH ⇌ 6-methyl-3-hydroxy-heptanoyl-ACP + NADP+ | cytosol | 1.1.1.100 | B765_RS0109940 or B765_RS0109260 or B765_RS0104045 or B765_RS0113420 or B765_RS0116190 | -
3-oxoacyl-[acyl-carrier-protein] synthase (n-C6:0) | Butyryl-ACP (n-C4:0ACP) + H+ + Malonyl-[acyl-carrier protein] → 3-Oxohexanoyl-[acyl-carrier protein] + acyl carrier protein + CO2 | cytosol | 2.3.1.41 | (B765_RS0118050 and unknown gene) or B765_RS0113625 | -
3-oxoacyl-[acyl-carrier-protein] reductase (n-C6:0) | 3-Oxohexanoyl-[acyl-carrier protein] + H+ + NADPH ⇌ (R)-3-Hydroxyhexanoyl-[acyl-carrier protein] + NADP+ | cytosol | 1.1.1.100 | B765_RS0116190 or B765_RS0109260 or B765_RS0109940 or B765_RS0113420 or B765_RS0104045 | -
3-hydroxyacyl-[acyl-carrier-protein] dehydratase (n-C6:0) | (R)-3-Hydroxyhexanoyl-[acyl-carrier protein] → H2O + trans-Hex-2-enoyl-[acyl-carrier protein] | cytosol | 4.2.1.59 | - | -
enoyl-[acyl-carrier-protein] reductase (NADH) (n-C6:0) | H+ + NADH + trans-Hex-2-enoyl-[acyl-carrier protein] → Hexanoyl-ACP (n-C6:0ACP) + NAD+ | cytosol | 1.3.1.9 | B765_RS0107415 | -
3-oxoacyl-[acyl-carrier-protein] synthase (n-C8:0) | H+ + Hexanoyl-ACP (n-C6:0ACP) + Malonyl-[acyl-carrier protein] → 3-Oxooctanoyl-[acyl-carrier protein] + acyl carrier protein + CO2 | cytosol | 2.3.1.41 | (B765_RS0118050 and unknown gene) or B765_RS0113625 | -
3-oxoacyl-[acyl-carrier-protein] reductase (n-C8:0) | 3-Oxooctanoyl-[acyl-carrier protein] + H+ + NADPH ⇌ (R)-3-Hydroxyoctanoyl-[acyl-carrier protein] + NADP+ | cytosol | 1.1.1.100 | B765_RS0116190 or B765_RS0109260 or B765_RS0109940 or B765_RS0113420 or B765_RS0104045 | -
3-hydroxyacyl-[acyl-carrier-protein] dehydratase (n-C8:0) | (R)-3-Hydroxyoctanoyl-[acyl-carrier protein] → H2O + trans-Oct-2-enoyl-[acyl-carrier protein] | cytosol | 4.2.1.59 | - | -
enoyl-[acyl-carrier-protein] reductase (NADH) (n-C8:0) | H+ + NADH + trans-Oct-2-enoyl-[acyl-carrier protein] → NAD+ + Octanoyl-ACP (n-C8:0ACP) | cytosol | 1.3.1.9 | B765_RS0107415 | -
6-methyl-heptanoyl-ACPmalonyl-[acyl-carrier-protein] C-acyltransferase (decarboxylating) | 6-methyl-heptanoyl-ACP + H+ + Malonyl-[acyl-carrier protein] → 8-methyl-3-oxo-nonanoyl-ACP + acyl carrier protein + CO2 | cytosol | 2.3.1.41 | B765_RS0118050 and unknown gene | -
8-methyl-3-oxo-nonanoyl-ACPNADP+ oxidoreductase | 8-methyl-3-oxo-nonanoyl-ACP + H+ + NADPH ⇌ 8-methyl-3-hydroxy-nonanoyl-ACP + NADP+ | cytosol | 1.1.1.100 | B765_RS0109260 or B765_RS0109940 or B765_RS0113420 or B765_RS0104045 or B765_RS0116190 | -
8-methyl-nonanoyl-ACPmalonyl-[acyl-carrier-protein] C-acyltransferase (decarboxylating) | 8-methyl-nonanoyl-ACP + H+ + Malonyl-[acyl-carrier protein] → 10-methyl-3-oxo-undecanoyl-ACP + acyl carrier protein + CO2 | cytosol | 2.3.1.41 | unknown gene and B765_RS0118050 | -
10-methyl-3-oxo-undecanoyl-ACPNADP+ oxidoreductase | 10-methyl-3-oxo-undecanoyl-ACP + H+ + NADPH ⇌ 10-methyl-3-hydroxy-undecanoyl-ACP + NADP+ | cytosol | 1.1.1.100 | B765_RS0116190 or B765_RS0109940 or B765_RS0109260 or B765_RS0104045 or B765_RS0113420 | -
beta-ketoacyl-ACP synthase | Acetyl-ACP + H+ + Malonyl-[acyl-carrier protein] → acyl carrier protein + Acetoacetyl-ACP + CO2 | cytosol | 2.3.1.41 | (B765_RS0118050 and unknown gene) or B765_RS0113625 | -
3-oxoacyl-[acyl-carrier-protein] reductase (n-C4:0) | Acetoacetyl-ACP + H+ + NADPH ⇌ (3R)-3-Hydroxyacyl-[acyl-carrier protein] + NADP+ | cytosol | 1.1.1.100 | B765_RS0116190 or B765_RS0113420 or B765_RS0104045 or B765_RS0109260 or B765_RS0109940 | -
3-hydroxyacyl-[acyl-carrier-protein] dehydratase (n-C4:0) | (3R)-3-Hydroxyacyl-[acyl-carrier protein] → But-2-enoyl-[acyl-carrier protein] + H2O | cytosol | 4.2.1.59 | - | -
enoyl-[acyl-carrier-protein] reductase (NADH) (n-C4:0) | But-2-enoyl-[acyl-carrier protein] + H+ + NADH → Butyryl-ACP (n-C4:0ACP) + NAD+ | cytosol | 1.3.1.9 | B765_RS0107415 | -
12-methyl-trans-tridec-2-enoyl-ACPNAD+ oxidoreductase (A-specific) | 12-methyl-trans-tridec-2-enoyl-ACP + H+ + NADH → 12-methyl-tridecanoyl-ACP + NAD+ | cytosol | 1.3.1.9 | B765_RS0107415 | -
14-methyl-trans-pentadec-2-enoyl-ACPNAD+ oxidoreductase (A-specific) | 14-methyl-trans-pentadec-2-enoyl-ACP + H+ + NADH → 14-methyl-pentadecanoyl-ACP + NAD+ | cytosol | 1.3.1.9 | B765_RS0107415 | -
enoyl-[acyl-carrier-protein] reductase (NADH) (n-C16:0) | H+ + NADH + trans-Hexadec-2-enoyl-[acyl-carrier protein] → NAD+ + Palmitoyl-ACP (n-C16:0ACP) | cytosol | 1.3.1.9 | B765_RS0107415 | -
4-methyl-trans-pent-2-enoyl-ACPNAD+ oxidoreductase (A-specific) | 4-methyl-trans-pent-2-enoyl-ACP + H+ + NADH → 4-methyl-pentanoyl-ACP + NAD+ | cytosol | 1.3.1.9 | B765_RS0107415 | -
6-methyl-trans-hept-2-enoyl-ACPNAD+ oxidoreductase (A-specific) | 6-methyl-trans-hept-2-enoyl-ACP + H+ + NADH → 6-methyl-heptanoyl-ACP + NAD+ | cytosol | 1.3.1.9 | B765_RS0107415 | -
8-methyl-trans-non-2-enoyl-ACPNAD+ oxidoreductase (A-specific) | 8-methyl-trans-non-2-enoyl-ACP + H+ + NADH → 8-methyl-nonanoyl-ACP + NAD+ | cytosol | 1.3.1.9 | B765_RS0107415 | -
3-hydroxyacyl-CoA dehydratase (3-hydroxyisobutyryl-CoA) | 2-Methylprop-2-enoyl-CoA + H2O → (S)-3-Hydroxyisobutyryl-CoA | cytosol | 4.2.1.17 | B765_RS0110005 or B765_RS0105790 or B765_RS0116705 or B765_RS0111415 or B765_RS0108770 or B765_RS0104525 | -
2-Methylprop-2-enoyl-CoA (2-Methylbut-2-enoyl-CoA) | 2-methylcrotonoyl-CoA(4-) + H2O ⇌ (2S,3S)-3-hydroxy-2-methylbutanoyl-CoA(4-) | cytosol | 4.2.1.17 | (B765_RS0110005 or B765_RS0105790 or B765_RS0116705 or B765_RS0104525 or B765_RS0111415 or B765_RS0108770) or B765_RS0112935 | -
3-hydroxyacyl-CoA dehydrogenase (2-Methylacetoacetyl-CoA) | (2S,3S)-3-hydroxy-2-methylbutanoyl-CoA(4-) + NAD+ ⇌ 2-methylacetoacetyl-CoA(4-) + H+ + NADH | cytosol | 1.1.1.35 | (B765_RS0112365 or B765_RS0112935 or B765_RS0108770 or B765_RS0115115) and B765_RS0112935 | -
Fatty-Acid- Coenzyme A Ligase (Tetradecanoate) | ATP + CoA + tetradecanoate (n-C14:0) → AMP + Diphosphate + Tetradecanoyl-CoA (n-C14:0CoA) | cytosol | 6.2.1.3 | B765_RS0107995 or B765_RS0115015 or B765_RS0109060 | -
C160 Fatty Acid Activation | ATP + CoA + Hexadecanoate (n-C16:0) → AMP + Palmitoyl-CoA (n-C16:0CoA) + Diphosphate | cytosol | 6.2.1.3 | B765_RS0109060 or B765_RS0115015 or B765_RS0107995 | -
Fatty-Acid- Coenzyme A Ligase (Hexadecenoate) | ATP + CoA + Hexadecenoate (n-C16:1) ⇌ AMP + Hexadecenoyl-CoA (n-C16:1CoA) + Diphosphate | cytosol | - | B765_RS0109060 or B765_RS0115015 or B765_RS0107995 | -
C180 Fatty Acid Activation | ATP + CoA + octadecanoate (n-C18:0) → AMP + Diphosphate + Stearoyl-CoA (n-C18:0CoA) | cytosol | 6.2.1.3 | B765_RS0109060 or B765_RS0107995 or B765_RS0115015 | -
C181 Fatty Acid Activation | ATP + CoA + octadecenoate (n-C18:1) → AMP + Octadecenoyl-CoA (n-C18:1CoA) + Diphosphate | cytosol | 6.2.1.3 | B765_RS0115015 or B765_RS0107995 or B765_RS0109060 | -
fatty-acid--CoA ligase (ANTEISO15) | ATP + CoA + Fatty acid (Anteiso-C15:0) ⇌ fa4coa,Anteiso-C15:0 CoA Anteisopentadecanoyl-CoA + AMP + Diphosphate | cytosol | 6.2.1.3 | B765_RS0109060 or B765_RS0115015 or B765_RS0107995 | -
fatty-acid--CoA ligase (ANTEISO17) | ATP + CoA + Fatty acid (Anteiso-C17:0) ⇌ fa12coa,Anteiso-C17:0 CoA Anteisoheptadecanoyl-CoA + AMP + Diphosphate | cytosol | 6.2.1.3 | B765_RS0109060 or B765_RS0115015 or B765_RS0107995 | -
fatty-acid--CoA ligase (ISO14) | ATP + CoA + Fatty acid (Iso-C14:0) ⇌ AMP + fa1coa,Iso-C14:0 CoA Isotetradecanoyl-CoA + Diphosphate | cytosol | 6.2.1.3 | B765_RS0107995 or B765_RS0115015 or B765_RS0109060 | -
fatty-acid--CoA ligase (ISO15) | ATP + CoA + Fatty acid (Iso-C15:0) ⇌ AMP + fa3coa,Iso-C15:0 CoA Isopentadecanoyl-CoA + Diphosphate | cytosol | 6.2.1.3 | B765_RS0109060 or B765_RS0107995 or B765_RS0115015 | -
fatty-acid--CoA ligase (ISO16) | ATP + CoA + Fatty acid (iso-C16:0) ⇌ AMP + fa6coa,Iso-C16:0 CoA Isohexadecanoyl-CoA + Diphosphate | cytosol | 6.2.1.3 | B765_RS0115015 or B765_RS0107995 or B765_RS0109060 | -
fatty-acid--CoA ligase (ISO17) | ATP + CoA + Fatty acid (Iso-C17:0) ⇌ AMP + fa11coa, Iso-C17:0 CoA Isoheptadecanoyl-CoA + Diphosphate | cytosol | 6.2.1.3 | B765_RS0109060 or B765_RS0115015 or B765_RS0107995 | -
3-hydroxyacyl-CoA dehydrogenase (acetoacetyl-CoA) | Acetoacetyl-CoA + H+ + NADH ⇌ (S)-3-hydroxybutanoyl-CoA(4-) + NAD+ | cytosol | 1.1.1.35 | B765_RS0112935 and (B765_RS0115115 or B765_RS0108770 or B765_RS0112935 or B765_RS0112365) | -
3-hydroxyacyl-CoA dehydratase (3-hydroxybutanoyl-CoA) | (S)-3-hydroxybutanoyl-CoA(4-) ⇌ crotonoyl-CoA(4-) + H2O | cytosol | 4.2.1.17 | B765_RS0110005 or B765_RS0108770 or B765_RS0111415 or B765_RS0104525 or B765_RS0116705 or B765_RS0105790 | -
3-hydroxyacyl-CoA dehydrogenase (3-oxohexanoyl-CoA) | 3-Oxohexanoyl-CoA + H+ + NADH ⇌ (S)-3-Hydroxyhexanoyl-CoA + NAD+ | cytosol | 1.1.1.35 | B765_RS0112935 and (B765_RS0112935 or B765_RS0115115 or B765_RS0108770 or B765_RS0112365) | -
3-hydroxyacyl-CoA dehydrogenase (3-oxooctanoyl-CoA) | 3-Oxooctanoyl-CoA + H+ + NADH ⇌ (S)-3-Hydroxyoctanoyl-CoA + NAD+ | cytosol | 1.1.1.35 | B765_RS0112935 and (B765_RS0112365 or B765_RS0112935 or B765_RS0108770 or B765_RS0115115) | -
3-hydroxyacyl-CoA dehydratase (3-hydroxyoctanoyl-CoA) | (S)-3-Hydroxyoctanoyl-CoA ⇌ H2O + trans-Oct-2-enoyl-CoA | cytosol | 4.2.1.17 | B765_RS0108770 or B765_RS0111415 or B765_RS0104525 or B765_RS0116705 or B765_RS0105790 or B765_RS0110005 | -
acyl-CoA dehydrogenase (octanoyl-CoA), reversed | H+ + NADH + trans-Oct-2-enoyl-CoA → NAD+ + Octanoyl-CoA (n-C8:0CoA) | cytosol | 1.3.8.7, 1.3.8.8 | B765_RS0110535 or B765_RS0107150 or B765_RS0116120 or B765_RS0116060 or B765_RS0114800 or B765_RS0103125 | -
3-hydroxyacyl-CoA dehydrogenase (3-oxodecanoyl-CoA) | 3-Oxodecanoyl-CoA + H+ + NADH ⇌ (S)-3-Hydroxydecanoyl-CoA + NAD+ | cytosol | 1.1.1.35 | (B765_RS0112365 or B765_RS0115115 or B765_RS0108770 or B765_RS0112935) and B765_RS0112935 | -
3-hydroxyacyl-CoA dehydratase (3-hydroxydecanoyl-CoA) | (S)-3-Hydroxydecanoyl-CoA ⇌ trans-Dec-2-enoyl-CoA + H2O | cytosol | 4.2.1.17 | B765_RS0104525 or B765_RS0111415 or B765_RS0108770 or B765_RS0116705 or B765_RS0105790 or B765_RS0110005 | -
acyl-CoA dehydrogenase (decanoyl-CoA), reversed | trans-Dec-2-enoyl-CoA + H+ + NADH → Decanoyl-CoA (n-C10:0CoA) + NAD+ | cytosol | 1.3.8.7, 1.3.8.8 | B765_RS0103125 or B765_RS0114800 or B765_RS0116120 or B765_RS0116060 or B765_RS0107150 or B765_RS0110535 | -
3-hydroxyacyl-CoA dehydrogenase (3-oxododecanoyl-CoA) | 3-Oxododecanoyl-CoA + H+ + NADH ⇌ (S)-3-Hydroxydodecanoyl-CoA + NAD+ | cytosol | 1.1.1.35 | (B765_RS0112365 or B765_RS0112935 or B765_RS0115115 or B765_RS0108770) and B765_RS0112935 | -
3-hydroxyacyl-CoA dehydratase (3-hydroxydodecanoyl-CoA) | (S)-3-Hydroxydodecanoyl-CoA ⇌ trans-Dodec-2-enoyl-CoA + H2O | cytosol | 4.2.1.17 | B765_RS0110005 or B765_RS0116705 or B765_RS0105790 or B765_RS0108770 or B765_RS0111415 or B765_RS0104525 | -
acyl-CoA dehydrogenase (dodecanoyl-CoA), reversed | trans-Dodec-2-enoyl-CoA + H+ + NADH → Dodecanoyl-CoA (n-C12:0CoA) + NAD+ | cytosol | 1.3.8.7, 1.3.8.8 | B765_RS0114800 or B765_RS0103125 or B765_RS0116120 or B765_RS0116060 or B765_RS0110535 or B765_RS0107150 | -
3-hydroxyacyl-CoA dehydrogenase (3-oxotetradecanoyl-CoA) | 3-Oxotetradecanoyl-CoA + H+ + NADH ⇌ (S)-3-Hydroxytetradecanoyl-CoA + NAD+ | cytosol | 1.1.1.35 | B765_RS0112935 and (B765_RS0108770 or B765_RS0115115 or B765_RS0112935 or B765_RS0112365) | -
3-hydroxyacyl-CoA dehydratase (3-hydroxytetradecanoyl-CoA) | (S)-3-Hydroxytetradecanoyl-CoA ⇌ H2O + trans-Tetradec-2-enoyl-CoA | cytosol | 4.2.1.17 | B765_RS0108770 or B765_RS0111415 or B765_RS0104525 or B765_RS0105790 or B765_RS0116705 or B765_RS0110005 | -
acyl-CoA dehydrogenase (tetradecanoyl-CoA), reversed | H+ + NADH + trans-Tetradec-2-enoyl-CoA → NAD+ + Tetradecanoyl-CoA (n-C14:0CoA) | cytosol | 1.3.8.7, 1.3.8.8 | B765_RS0110535 or B765_RS0107150 or B765_RS0114800 or B765_RS0103125 or B765_RS0116060 or B765_RS0116120 | -
3-hydroxyacyl-CoA dehydrogenase (3-oxohexadecanoyl-CoA) | 3-oxopalmitoyl-CoA(4-) + H+ + NADH ⇌ (S)-3-Hydroxyhexadecanoyl-CoA + NAD+ | cytosol | 1.1.1.35 | B765_RS0112935 and (B765_RS0112365 or B765_RS0112935 or B765_RS0115115 or B765_RS0108770) | -
3-hydroxyacyl-CoA dehydratase (3-hydroxyhexadecanoyl-CoA) | (S)-3-Hydroxyhexadecanoyl-CoA ⇌ H2O + trans-Hexadec-2-enoyl-CoA | cytosol | 4.2.1.17 | B765_RS0108770 or B765_RS0111415 or B765_RS0104525 or B765_RS0105790 or B765_RS0116705 or B765_RS0110005 | -
acyl-CoA dehydrogenase (hexadecanoyl-CoA), irreversible | H+ + trans-Hexadec-2-enoyl-CoA + NADH → NAD+ + Palmitoyl-CoA (n-C16:0CoA) | cytosol | 1.3.8.7, 1.3.8.8 | B765_RS0103125 or B765_RS0114800 or B765_RS0116120 or B765_RS0116060 or B765_RS0107150 or B765_RS0110535 | -
3-hydroxyadipyl-CoA dehydrogenase (NADH) | (3S)-3-Hydroxyadipyl-CoA + NAD+ → H+ + NADH + 3-Oxoadipyl-CoA | cytosol | 1.1.1.35 | B765_RS0112935 and (B765_RS0112365 or B765_RS0108770 or B765_RS0115115 or B765_RS0112935) | -

Genes: B765_RS0109260, B765_RS0109940, B765_RS0113420, B765_RS0104045, B765_RS0116190, B765_RS0118050, B765_RS0113625, B765_RS0110535, B765_RS0107150, B765_RS0116120, B765_RS0116060, B765_RS0114800, B765_RS0103125, B765_RS0107415, B765_RS0110005, B765_RS0108770, B765_RS0111415, B765_RS0104525, B765_RS0116705, B765_RS0105790, B765_RS0112935, B765_RS0107995, B765_RS0115015, B765_RS0109060, B765_RS0115115, B765_RS0112365